One subsystem of Path2Models BMID000000140354, a genome-scale metabolic model of Streptomyces cattleya (strain ATCC 35852 / DSM 46488 / JCM 4925 / NBRC 14057 / NRRL 8057): 1 reaction and 1 gene.
The model assigns no subsystems; reactions are grouped by the KEGG pathway of their KEGG reaction, so a group may be only a fragment of its pathway. Arrows are two-way because the pipeline did not curate directions.

- Dimethylallyl diphosphate + polynucleotide <-> diphosphate(3-) + tRNA containing 6-isopentenyladenosine in the intracellular. delta2-isopentenyl-diphosphate:tRNA isopentenyltransferase (EC 2.5.1.75, 2.5.1.8), encoded by SCAT_4563.

Subsystem: Zeatin biosynthesis